Glutathione metabolism in Sulfurospirillum barnesii (strain ATCC 700032 / DSM 10660 / SES-3)
Subsystem of Path2Models BMID000000142378, a genome-scale metabolic model of Sulfurospirillum barnesii (strain ATCC 700032 / DSM 10660 / SES-3). It holds 4 reactions and 4 genes.
The model assigns no subsystems; reactions are grouped by the KEGG pathway of their KEGG reaction, so a group may be only a fragment of its pathway. Arrows are two-way because the pipeline did not curate directions.

reaction | equation | compartment | EC | gene rule | PMID
glutathione:hydrogen-peroxide oxidoreductase | hydrogen peroxide + 2 glutathione <-> glutathione disulfide(2-) + 2 H2O | intracellular | 1.11.1.9 | Sulba_2121 | -
Isocitrate:NADP+ oxidoreductase (decarboxylating) | CO(2) + 2-oxoglutarate + NADPH <-> NADP(+) + isocitrate(3-) | intracellular | 1.1.1.42 | Sulba_1163 | -
L-cysteinylglycine dipeptidase | H2O + L-cysteinylglycine <-> glycine + L-cysteine zwitterion | intracellular | 3.4.11.1, 3.4.11.2, 3.4.11.23, 3.4.13.-, 3.4.13.18, 3.4.13.3 | Sulba_0888 or Sulba_1405 | -
R04951 | H2O + R-S-Cysteinylglycine <-> S-alkyl-L-cysteine + glycine | intracellular | 3.4.11.1, 3.4.11.2, 3.4.11.23, 3.4.13.- | Sulba_0888 or Sulba_1405 | -